Aliivibrio_sp_A20_bc64_testmultiplegenomes (TheMEMOLab/SalmonMicrobialGenomeAtlas_SMGA): NAD metabolism
Organism: an organism or community that the file does not name
18 reactions and 20 genes.

1. L-aspartate oxidase (ASPO1), EC 1.4.3.16, 1.4.3.2
   L-aspartate + H2O + O2 -> Hydrogen peroxide + Ammonium + Oxaloacetate  (cytosol)
   Genes: Aliivibrio_sp._A20_bc64__testmultiplegenomes.RAST.CDS.1226

2. L-aspartate oxidase (ASPO5), EC 1.5.99
   L-aspartate + Fumarate -> H+ + Iminoaspartate + Succinate  (cytosol)

3. quinolinate synthase (QULNS), EC 2.5.1.72
   Dihydroxyacetone phosphate + Iminoaspartate -> 2 H2O + phosphate + quinolinate(2-)  (cytosol)
   Genes: Aliivibrio_sp._A20_bc64__testmultiplegenomes.RAST.CDS.2448

4. Nicotinate-Nucleotide Diphosphorylase (Carboxylating) (NNDPR), EC 2.4.2.19
   2 H+ + 5-Phospho-alpha-D-ribose 1-diphosphate + quinolinate(2-) -> CO2 + Nicotinate D-ribonucleotide + Diphosphate  (cytosol)
   Genes: Aliivibrio_sp._A20_bc64__testmultiplegenomes.RAST.CDS.330

5. Nicotinate-Nucleotide Adenylyltransferase (NNATr), EC 2.7.7.1, 2.7.7.18
   ATP + H+ + Nicotinate D-ribonucleotide -> Deamino-NAD+ + Diphosphate  (cytosol)
   Genes: Aliivibrio_sp._A20_bc64__testmultiplegenomes.RAST.CDS.3630

6. NAD synthase (nh3) (NADS1), EC 6.3.1.5, 6.3.5.1
   ATP + Deamino-NAD+ + Ammonium -> AMP + H+ + NAD+ + Diphosphate  (cytosol)
   Genes: Aliivibrio_sp._A20_bc64__testmultiplegenomes.RAST.CDS.3631

7. Nicotinate-nucleotide dimethylbenzimidazole phosphoribosyltransferase (NNDMBRT), EC 2.4.2.21
   5,6-Dimethylbenzimidazole + Nicotinate D-ribonucleotide -> N1-(5-Phospho-alpha-D-ribosyl)-5,6-dimethylbenzimidazole + H+ + Nicotinate  (cytosol)

8. nucleotide phosphatase (NP1_r), EC 2.4.2.1
   H+ + Nicotinate + alpha-D-Ribose 1-phosphate <-> Nicotinate D-ribonucleoside + phosphate  (cytosol)
   Genes: Aliivibrio_sp._A20_bc64__testmultiplegenomes.RAST.CDS.226 or Aliivibrio_sp._A20_bc64__testmultiplegenomes.RAST.CDS.3745

9. Nicotinate D-Ribonucleotide Phosphohydrolase (NT5C), EC 3.1.3.-, 3.1.3.5
   H2O + Nicotinate D-ribonucleotide -> Nicotinate D-ribonucleoside + phosphate  (cytosol)
   Genes: Aliivibrio_sp._A20_bc64__testmultiplegenomes.RAST.CDS.1250 or (Aliivibrio_sp._A20_bc64__testmultiplegenomes.RAST.CDS.1909 or Aliivibrio_sp._A20_bc64__testmultiplegenomes.RAST.CDS.2642 or Aliivibrio_sp._A20_bc64__testmultiplegenomes.RAST.CDS.3752 or Aliivibrio_sp._A20_bc64__testmultiplegenomes.RAST.CDS.1815) or (Aliivibrio_sp._A20_bc64__testmultiplegenomes.RAST.CDS.1250 or Aliivibrio_sp._A20_bc64__testmultiplegenomes.RAST.CDS.669)

10. Nicotinamide-D-Ribonucleotide Amidohydrolase (r0527)
   H2O + NMN <-> Ammonium + Nicotinate D-ribonucleotide  (cytosol)
   Genes: Aliivibrio_sp._A20_bc64__testmultiplegenomes.RAST.CDS.196

11. L-aspartate oxidase (ASPO6), EC 1.4.3.16
   L-aspartate + O2 -> Hydrogen peroxide + H+ + Iminoaspartate  (cytosol)
   Genes: Aliivibrio_sp._A20_bc64__testmultiplegenomes.RAST.CDS.1226

12. NAD diphosphatase (NADDP), EC 3.6.1.22, 3.6.1.9
   H2O + NAD+ -> AMP + 2 H+ + NMN  (cytosol)
   Genes: Aliivibrio_sp._A20_bc64__testmultiplegenomes.RAST.CDS.886

13. nicotinamide-nucleotide adenylyltransferase (NMNAT), EC 2.7.7.1, 2.7.7.18
   ATP + H+ + NMN -> NAD+ + Diphosphate  (cytosol)
   Genes: Aliivibrio_sp._A20_bc64__testmultiplegenomes.RAST.CDS.3630

14. NAD Kinase (NADK), EC 2.7.1.23
   ATP + NAD+ -> ADP + H+ + NADP+  (cytosol)
   Genes: Aliivibrio_sp._A20_bc64__testmultiplegenomes.RAST.CDS.1287

15. NAD kinase (dTTP) (NADK2), EC 2.7.1.23
   dTTP + NAD+ -> dTDP + H+ + NADP+  (cytosol)
   Genes: Aliivibrio_sp._A20_bc64__testmultiplegenomes.RAST.CDS.1287

16. Purine-Nucleoside Phosphorylase (PNP), EC 2.4.2, 2.4.2.1
   phosphate + N-Ribosylnicotinamide <-> H+ + Nicotinamide + alpha-D-Ribose 1-phosphate  (cytosol)
   Genes: (Aliivibrio_sp._A20_bc64__testmultiplegenomes.RAST.CDS.226 or Aliivibrio_sp._A20_bc64__testmultiplegenomes.RAST.CDS.3745) or Aliivibrio_sp._A20_bc64__testmultiplegenomes.RAST.CDS.2145

17. NAD(P) transhydrogenase (B-specific) (THD1)
   NAD+ + NADPH <-> NADH + NADP+  (cytosol)
   Genes: Aliivibrio_sp._A20_bc64__testmultiplegenomes.RAST.CDS.3615 or Aliivibrio_sp._A20_bc64__testmultiplegenomes.RAST.CDS.857 or Aliivibrio_sp._A20_bc64__testmultiplegenomes.RAST.CDS.3615 or Aliivibrio_sp._A20_bc64__testmultiplegenomes.RAST.CDS.3614

18. NAD(P) transhydrogenase (THD2), EC 1.6.1.1
   2 H+ [extracellular space] + NADH [cytosol] + NADP+ [cytosol] -> 2 H+ [cytosol] + NAD+ [cytosol] + NADPH [cytosol]
   Genes: Aliivibrio_sp._A20_bc64__testmultiplegenomes.RAST.CDS.3615 or Aliivibrio_sp._A20_bc64__testmultiplegenomes.RAST.CDS.3614 or Aliivibrio_sp._A20_bc64__testmultiplegenomes.RAST.CDS.3615 or Aliivibrio_sp._A20_bc64__testmultiplegenomes.RAST.CDS.857

Genes: Aliivibrio_sp._A20_bc64__testmultiplegenomes.RAST.CDS.1226, Aliivibrio_sp._A20_bc64__testmultiplegenomes.RAST.CDS.886, Aliivibrio_sp._A20_bc64__testmultiplegenomes.RAST.CDS.1287, Aliivibrio_sp._A20_bc64__testmultiplegenomes.RAST.CDS.3631, Aliivibrio_sp._A20_bc64__testmultiplegenomes.RAST.CDS.3630, Aliivibrio_sp._A20_bc64__testmultiplegenomes.RAST.CDS.330, Aliivibrio_sp._A20_bc64__testmultiplegenomes.RAST.CDS.226, Aliivibrio_sp._A20_bc64__testmultiplegenomes.RAST.CDS.3745, Aliivibrio_sp._A20_bc64__testmultiplegenomes.RAST.CDS.1250, Aliivibrio_sp._A20_bc64__testmultiplegenomes.RAST.CDS.1909, Aliivibrio_sp._A20_bc64__testmultiplegenomes.RAST.CDS.2642, Aliivibrio_sp._A20_bc64__testmultiplegenomes.RAST.CDS.3752, Aliivibrio_sp._A20_bc64__testmultiplegenomes.RAST.CDS.1815, Aliivibrio_sp._A20_bc64__testmultiplegenomes.RAST.CDS.669, Aliivibrio_sp._A20_bc64__testmultiplegenomes.RAST.CDS.2145, Aliivibrio_sp._A20_bc64__testmultiplegenomes.RAST.CDS.2448, Aliivibrio_sp._A20_bc64__testmultiplegenomes.RAST.CDS.3615, Aliivibrio_sp._A20_bc64__testmultiplegenomes.RAST.CDS.857, Aliivibrio_sp._A20_bc64__testmultiplegenomes.RAST.CDS.3614, Aliivibrio_sp._A20_bc64__testmultiplegenomes.RAST.CDS.196